Prevotella copri CB7 DSM 18205 (petemeng/metagenomics-best-practices): Methionine and cysteine metabolism
Organism: Segatella copri DSM 18205
8 reactions and 21 genes.
The model file names no subsystems; reactions are grouped by the subsystem or pathway that their identifiers have in BiGG, VMH, KEGG or MetaCyc, so a group may be only a fragment of its pathway.

1. S-adenosylhomocysteine nucleosidase reversible (AHCYSNS_r), EC 3.2.2.9
   S-Adenosyl-L-homocysteine + Water <=> Adenine + S-Ribosyl-L-homocysteine  (cytosol)
   Genes: 537011.5.peg.332 or 537011.5.peg.5123
   MetaNetX MNXR579

2. 5-MethyltetrahydrofolateL-homocysteine S-methyltransferase (METSr), EC 2.1.1.13
   5-Methyltetrahydrofolate + L-homocysteine <=> proton + L-methionine + 5,6,7,8-Tetrahydrofolate  (cytosol)
   Genes: 537011.5.peg.2075 or 537011.5.peg.3572 or 537011.5.peg.5079 or 537011.5.peg.73
   MetaNetX MNXR3495

3. L-methionine-S-oxide reductase, reversible (METSOXR1r), EC 1.8.4.13, 1.8.4.14
   L-Methionine Sulfoxide + Reduced thioredoxin <=> Water + L-methionine + Oxidized thioredoxin  (cytosol)
   Genes: ERR1022397.contigs.RAST.CDS.2227
   MetaNetX MNXR83306

4. cysteine synthase (Thiosulfate) (CYSS3r), EC 2.5.1.47
   O-Acetyl-L-serine + Reduced thioredoxin + thiosulfate(2-) <=> Acetate + L-cysteine + proton + Sulfite + Oxidized thioredoxin  (cytosol)
   Genes: 537011.5.peg.248 or 537011.5.peg.5388
   MetaNetX MNXR82091

5. 5 methyltetrahydropteroyltriglutamate homocysteine S methyltransferase (MTHPTGHM), EC 2.1.1.14
   5 Methyltetrahydropteroyltri L glutamate + L-homocysteine => L-methionine + Tetrahydropteroyltri L glutamate  (cytosol)
   Genes: 537011.5.peg.1836 or 537011.5.peg.4582
   MetaNetX MNXR7613

6. RE3009C
   Phosphoadenosine phosphosulfate + Reduced thioredoxin => 2 proton + adenosine 3,5-bismonophosphate(4-) + Sulfite + Oxidized thioredoxin  (cytosol)
   Genes: 537011.5.peg.2414 or 537011.5.peg.3288
   MetaNetX MNXR83571

7. Serine acetyltransferase (EC 2.3.1.30) (SERATi)
   Acetyl-CoA + L-serine => O-Acetyl-L-serine + Coenzyme A  (cytosol)
   Genes: 537011.5.peg.1398 or 537011.5.peg.1624 or 537011.5.peg.3732 or 537011.5.peg.3964 or 537011.5.peg.4189 or 537011.5.peg.483
   MetaNetX MNXR4808

8. L-Serine Ammonia-Lyase Ec:4.3.1.17 (r0060)
   L-serine => Ammonium + Pyruvate  (cytosol)
   Genes: 537011.5.peg.2371 or 537011.5.peg.3060
   MetaNetX MNXR84190

Genes: 537011.5.peg.332, 537011.5.peg.5123, 537011.5.peg.248, 537011.5.peg.5388, 537011.5.peg.2075, 537011.5.peg.3572, 537011.5.peg.5079, 537011.5.peg.73, 537011.5.peg.1836, 537011.5.peg.4582, 537011.5.peg.2414, 537011.5.peg.3288, 537011.5.peg.1398, 537011.5.peg.1624, 537011.5.peg.3732, 537011.5.peg.3964, 537011.5.peg.4189, 537011.5.peg.483, 537011.5.peg.2371, 537011.5.peg.3060, ERR1022397.contigs.RAST.CDS.2227